One subsystem of Path2Models BMID000000141697, a genome-scale metabolic model of Blattabacterium sp. (Mastotermes darwiniensis) str. MADAR: 7 reactions and 4 genes.
The model assigns no subsystems; reactions are grouped by the KEGG pathway of their KEGG reaction, so a group may be only a fragment of its pathway. Arrows are two-way because the pipeline did not curate directions.

1. L-Valine:2-oxoglutarate aminotransferase, EC 2.6.1.42, 2.6.1.6
   3-methyl-2-oxobutanoate + L-glutamate <=> L-valine zwitterion + 2-oxoglutarate  (intracellular)
   Genes: MADAR_179
   KEGG R01214

2. ATP:dephospho-CoA 3'-phosphotransferase, EC 2.7.1.24
   H(+) + CoA + ADP <=> ATP + 3'-dephospho-CoA(2-)  (intracellular)
   Genes: MADAR_417
   KEGG R00130

3. ATP:pantetheine-4'-phosphate adenylyltransferase, EC 2.7.7.3
   H(+) + ATP + D-pantetheine 4'-phosphate <=> diphosphate(3-) + 3'-dephospho-CoA(2-)  (intracellular)
   Genes: MADAR_330
   KEGG R03035

4. Dephospho-CoA nucleotidohydrolase, EC 3.6.1.9
   H2O + 3'-dephospho-CoA(2-) <=> 2 H(+) + AMP + D-pantetheine 4'-phosphate  (intracellular)
   Genes: MADAR_330
   KEGG R03036

5. ATP:pantothenate 4'-phosphotransferase, EC 2.7.1.33, 2.7.1.34
   H(+) + D-pantetheine 4'-phosphate + ADP <=> pantetheine + ATP  (intracellular)
   Genes: MADAR_480
   KEGG R02971

6. ATP:pantothenate 4'-phosphotransferase, EC 2.7.1.33
   H(+) + N-[(R)-4-phosphonatopantothenoyl]-L-cysteinate + ADP <=> ATP + N-[(R)-pantothenoyl]-L-cysteinate  (intracellular)
   Genes: MADAR_480
   KEGG R04391

7. ATP:pantothenate 4'-phosphotransferase, EC 2.7.1.33
   H(+) + (R)-4'-phosphopantothenate + ADP <=> ATP + (R)-pantothenate  (intracellular)
   Genes: MADAR_480
   KEGG R03018

Genes: MADAR_179, MADAR_417, MADAR_480, MADAR_330

Subsystem: Pantothenate and CoA biosynthesis